bin35.mdl (vicru93/Community-scale-metabolic-modelling-in-AD): Arginine and proline metabolism
Organism: an organism or community that the file does not name
15 reactions and 19 genes.
The model file names no subsystems; reactions are grouped by the subsystem or pathway that their identifiers have in BiGG, VMH, KEGG or MetaCyc, so a group may be only a fragment of its pathway.

1. N2-Acetyl-L-ornithine:2-oxoglutarate aminotransferase (rxn01637_c0), EC 2.6.1.11
   2-Oxoglutarate + N-Acetylornithine <=> L-Glutamate + 2-Acetamido-5-oxopentanoate  (cytosol)
   Genes: bin35.fa_assembly.RAST.CDS.913_mRNA and bin35.fa_assembly.RAST.CDS.913
   Rhea 18052; KEGG R02283; MetaNetX MNXR95388

2. ATP:L-glutamate 5-phosphotransferase (rxn00179_c0), EC 2.7.2.11
   ATP + L-Glutamate => ADP + L-Glutamyl 5-phosphate  (cytosol)
   Genes: bin35.fa_assembly.RAST.CDS.2094
   Rhea 14880, 14878; KEGG R00239; MetaNetX MNXR100277

3. L-glutamate-5-semialdehyde:NADP+ 5-oxidoreductase (phosphorylating) (rxn02373_c0), EC 1.2.1.41
   NADPH + H+ + L-Glutamyl 5-phosphate => NADP + Phosphate + L-Glutamate5-semialdehyde  (cytosol)
   Genes: bin35.fa_assembly.RAST.CDS.2093_mRNA and bin35.fa_assembly.RAST.CDS.2093
   Rhea 19543, 19544; KEGG R03313; MetaNetX MNXR99896

4. L-Ornithine:2-oxo-acid aminotransferase (rxn00467_c0), EC 2.6.1.13
   2-Oxoglutarate + Ornithine <=> L-Glutamate + L-Glutamate5-semialdehyde  (cytosol)
   Genes: bin35.fa_assembly.RAST.CDS.1078 and bin35.fa_assembly.RAST.CDS.1078_mRNA
   Rhea 25163; KEGG R00667; MetaNetX MNXR102220

5. Acetyl-CoA:L-glutamate N-acetyltransferase (rxn00192_c0), EC 2.3.1.1
   Acetyl-CoA + L-Glutamate => CoA + H+ + N-Acetyl-L-glutamate  (cytosol)
   Genes: bin35.fa_assembly.RAST.CDS.911 or (bin35.fa_assembly.RAST.CDS.1831_mRNA and bin35.fa_assembly.RAST.CDS.1831)
   Rhea 24295; KEGG R00259; MetaNetX MNXR95259

6. N2-Acetyl-L-ornithine:L-glutamate N-acetyltransferase (rxn01636_c0), EC 2.3.1.35
   L-Glutamate + N-Acetylornithine <=> Ornithine + N-Acetyl-L-glutamate  (cytosol)
   Genes: bin35.fa_assembly.RAST.CDS.911
   Rhea 15352, 15350; KEGG R02282; MetaNetX MNXR102221

7. L-ornithine carboxy-lyase (putrescine-forming) (rxn00470_c0), EC 4.1.1.17
   Ornithine + H+ => CO2 + Putrescine  (cytosol)
   Genes: bin35.fa_assembly.RAST.CDS.1177
   Rhea 22967, 22965; KEGG R00670; MetaNetX MNXR102209

8. Carbamoyl-phosphate:L-ornithine carbamoyltransferase (rxn01019_c0), EC 2.1.3.3
   Ornithine + Carbamoylphosphate => Phosphate + H+ + Citrulline  (cytosol)
   Genes: bin35.fa_assembly.RAST.CDS.643 and bin35.fa_assembly.RAST.CDS.643_mRNA
   Rhea 19516; KEGG R01398; MetaNetX MNXR141874, MNXR102137

9. ATP:N-acetyl-L-glutamate 5-phosphotransferase (rxn01917_c0), EC 2.7.2.8
   ATP + N-Acetyl-L-glutamate <=> ADP + n-acetylglutamyl-phosphate  (cytosol)
   Genes: bin35.fa_assembly.RAST.CDS.912 and bin35.fa_assembly.RAST.CDS.912_mRNA
   Rhea 14632; KEGG R02649; MetaNetX MNXR95256

10. N-acetyl-L-glutamate-5-semialdehyde:NADP+ 5-oxidoreductase (phosphrylating) (rxn02465_c0), EC 1.2.1.38
   NADPH + H+ + n-acetylglutamyl-phosphate => NADP + Phosphate + 2-Acetamido-5-oxopentanoate  (cytosol)
   Genes: bin35.fa_assembly.RAST.CDS.910 and bin35.fa_assembly.RAST.CDS.910_mRNA
   Rhea 21591; KEGG R03443; MetaNetX MNXR95530

11. L-glutamate 5-semialdehyde dehydratase (spontaneous) (rxn02374_c0)
   L-Glutamate5-semialdehyde => H2O + H+ + 1-Pyrroline-5-carboxylate  (cytosol)
   Rhea 28237; KEGG R03314; MetaNetX MNXR139188, MNXR99897

12. L-Proline:NADP+ 5-oxidoreductase (rxn00931_c0), EC 1.5.1.2
   NADP + L-Proline <=> NADPH + 2 H+ + 1-Pyrroline-5-carboxylate  (cytosol)
   Genes: bin35.fa_assembly.RAST.CDS.749 and bin35.fa_assembly.RAST.CDS.749_mRNA
   Rhea 14112, 14107; KEGG R01251; MetaNetX MNXR102302, MNXR139030

13. L-Proline:NAD+ 5-oxidoreductase (rxn00929_c0), EC 1.5.1.2
   NAD + L-Proline <=> NADH + 2 H+ + 1-Pyrroline-5-carboxylate  (cytosol)
   Genes: bin35.fa_assembly.RAST.CDS.749 and bin35.fa_assembly.RAST.CDS.749_mRNA
   Rhea 14108; KEGG R01248; MetaNetX MNXR102303, MNXR139029

14. L-arginine carboxy-lyase (agmatine-forming) (rxn00405_c0), EC 4.1.1.19
   L-Arginine + H+ => CO2 + Agmatine  (cytosol)
   Genes: bin35.fa_assembly.RAST.CDS.1177
   Rhea 17644; KEGG R00566; MetaNetX MNXR95940

15. rxn05129 (rxn05129_c0)
   Phosphocreatine => Phosphate + Creatinine  (cytosol)
   KEGG R07420; MetaNetX MNXR111061

Genes: bin35.fa_assembly.RAST.CDS.2094, bin35.fa_assembly.RAST.CDS.911, bin35.fa_assembly.RAST.CDS.1831_mRNA, bin35.fa_assembly.RAST.CDS.1831, bin35.fa_assembly.RAST.CDS.1177, bin35.fa_assembly.RAST.CDS.913_mRNA, bin35.fa_assembly.RAST.CDS.913, bin35.fa_assembly.RAST.CDS.912, bin35.fa_assembly.RAST.CDS.912_mRNA, bin35.fa_assembly.RAST.CDS.749, bin35.fa_assembly.RAST.CDS.749_mRNA, bin35.fa_assembly.RAST.CDS.2093_mRNA, bin35.fa_assembly.RAST.CDS.2093, bin35.fa_assembly.RAST.CDS.1078, bin35.fa_assembly.RAST.CDS.1078_mRNA, bin35.fa_assembly.RAST.CDS.910, bin35.fa_assembly.RAST.CDS.910_mRNA, bin35.fa_assembly.RAST.CDS.643, bin35.fa_assembly.RAST.CDS.643_mRNA